GCA_001077535.2 (dienerlab/2026_strain_course): indole-3-acetate biosynthesis V (bacteria and fungi)
Organism: an organism or community that the file does not name
8 reactions and 1 gene.

- 2 H2O + H+ + 4-Amino-4-cyanobutanoic acid -> NH3 + L-Glutamate in the cytosol. gamma-Amino-gamma-cyanobutanoate aminohydrolase (EC 3.5.5.1), encoded by CP011968_1_2804. KEGG R01887; MetaNetX MNXR102072.
- 2 H2O + 3-Indoleacetonitrile -> NH3 + Indoleacetate in the cytosol. 3-Indoleacetonitrile aminohydrolase (EC 3.5.5.1), encoded by CP011968_1_2804. KEGG R03093; MetaNetX MNXR102070.
- 2 H2O + H+ + alpha-Aminopropiononitrile <-> NH3 + Alanine in the cytosol. alpha-Aminopropiononitrile aminohydrolase (EC 3.5.5.1), encoded by CP011968_1_2804. KEGG R03542; MetaNetX MNXR102071.
- 2 H2O + Cyanobenzene -> NH3 + Benzoate in the cytosol. Nitrile aminohydrolase (EC 3.5.5.1), encoded by CP011968_1_2804. KEGG R05591; MetaNetX MNXR109703.
- 2 H2O + H+ + Benzyl cyanide -> NH3 + PACT in the cytosol. phenylacetonitrile aminohydrolase (EC 3.5.5.1), encoded by CP011968_1_2804. KEGG R07855; MetaNetX MNXR111438.
- 2 H2O + H+ + alpha-Aminopropiononitrile <-> NH3 + L-Alanine in the cytosol. alpha-Aminopropiononitrile aminohydrolase (EC 3.5.5.1), encoded by CP011968_1_2804. KEGG R03542; MetaNetX MNXR102071.
- 2 H2O + H+ + 4-Amino-4-cyanobutanoic acid <-> NH3 + D-Glutamate in the cytosol. gamma-Amino-gamma-cyanobutanoate aminohydrolase (EC 3.5.5.1), encoded by CP011968_1_2804.
- 2 H2O + H+ + alpha-Aminopropiononitrile <-> NH3 + D-Alanine in the cytosol. alpha-Aminopropiononitrile aminohydrolase (EC 3.5.5.1), encoded by CP011968_1_2804.